# ABC transporters - Salmonella enterica subsp. enterica serovar Typhimurium D23580
KEGG pathway sev02010
Organism: Salmonella enterica subsp. enterica serovar Typhimurium D23580 (Prokaryotes > Bacteria > Enterobacteria > Salmonella)
Genes are placed on KEGG's reference pathway by orthology. The organism may not use every step.
Only part of this genome's gene assignments is listed here.
Class: Environmental Information Processing > Membrane transport

The ATP-binding cassette (ABC) transporters form one of the largest known protein families, and are widespread in bacteria, archaea, and eukaryotes. They couple ATP hydrolysis to active transport of a wide variety of substrates such as ions, sugars, lipids, sterols, peptides, proteins, and drugs. The structure of a prokaryotic ABC transporter usually consists of three components; typically two integral membrane proteins each having six transmembrane segments, two peripheral proteins that bind and hydrolyze ATP, and a periplasmic (or lipoprotein) substrate-binding protein. Many of the genes for the three components form operons as in fact observed in many bacterial and archaeal genomes. On the other hand, in a typical eukaryotic ABC transporter, the membrane spanning protein and the ATP-binding protein are fused, forming a multi-domain protein with the membrane-spanning domain (MSD) and the nucleotide-binding domain (NBD).

Interactions and regulation (reference wiring, genes placed by orthology)
* Key: -> activation, -| inhibition, => induced expression, =| repressed expression, --- binding, -+- dissociation, ..> indirect effect, -/- lost interaction, ... state change.
* Sulfate/Thiosulfate is linked to the complex of STMMW_24601 [cysA] + STMMW_24611 [cysW] + STMMW_24621 [cysU] + STMMW_24631 [cysP] (relation type not given)
* Orthophosphate is linked to the complex of STMMW_38391 [pstB] + STMMW_38401 [pstA] + STMMW_38411 [pstC] + STMMW_38421 [pstS] (relation type not given)
* L-Lysine/L-Arginine/L-Ornithine is linked to the complex of STMMW_23771 [argT] + STMMW_23751 [hisQ] + STMMW_23741 [hisM] + STMMW_23731 [hisP] (relation type not given)
* L-Glutamine is linked to the complex of STMMW_08791 [glnQ] + STMMW_08801 [glnP] + STMMW_08811 [glnH] (relation type not given)
* L-Histidine is linked to the complex of STMMW_23731 [hisP] + STMMW_23751 [hisQ] + STMMW_23741 [hisM] + STMMW_23761 [hisJ] (relation type not given)
* Lipopolysaccharide is linked to the complex of STMMW_07801 [wzt] + STMMW_07791 [wzm] (relation type not given)
* L-Arginine is linked to the complex of STMMW_09411 [artP] + STMMW_09391 [artQ] + STMMW_09381 [artM] + STMMW_09401 [artI] + STMMW_09371 [artJ] (relation type not given)
* L-Glutamate/L-Aspartate is linked to the complex of STMMW_07271 [gltL] + STMMW_07291 [gltJ] + STMMW_07281 [gltK] + STMMW_07301 [gltI] (relation type not given)
* Spermidine/Putrescine is linked to the complex of STMMW_12351 [potA] + STMMW_12341 [potB] + STMMW_12321 [potC] + STMMW_12311 [potD] (relation type not given)
* Thiamine is linked to the complex of STMMW_01121 [thiQ] + STMMW_01131 [thiP] + STMMW_01141 [thiB] (relation type not given)
* Molybdate is linked to the complex of STMMW_08301 [modF] + STMMW_08351 [modC] + STMMW_08341 [modB] + STMMW_08331 [modA]/STMMW_31011 [modA] (relation type not given)
* L-Cystine is linked to the complex of STMMW_19301 [tcyC] + STMMW_19311 [tcyB] + STMMW_19331 [tcyA] (relation type not given)
* Lipoprotein is linked to the complex of STMMW_12271 [lolD] + STMMW_12261 [lolC_E_F]/STMMW_12281 [lolC_E_F] (relation type not given)
* Putrescine is linked to the complex of STMMW_09311 [potI] + STMMW_09291 [potG] + STMMW_09281 [potF] + STMMW_09301 [potH] (relation type not given)
* 2-Aminoethylphosphonate is linked to the complex of STMMW_04961 [phnV] + STMMW_04981 [phnT] + STMMW_04991 [phnS] + STMMW_04971 [phnU] (relation type not given)
* Lipopolysaccharide is linked to the complex of STMMW_33181 [lptB] + STMMW_44261 [lptG] + STMMW_44251 [lptF] (relation type not given)
* Heme is linked to the complex of STMMW_22791 [ccmA]/STMMW_38031 [ccmA] + STMMW_22786 [ccmB] + STMMW_22785 [ccmC] (relation type not given)
* Maltose/Maltodextrin is linked to the complex of STMMW_41791 [malK] + STMMW_41761 [malG] + STMMW_41771 [malF] + STMMW_41781 [malE] (relation type not given)
* Betaine/Choline/L-Proline is linked to the complex of STMMW_27761 [proV] + STMMW_27771 [proW] + STMMW_27781 [proX] (relation type not given)
* Betaine/Choline/L-Proline is linked to the complex of STMMW_14911 [opuA]/STMMW_21951 [opuA] + STMMW_14921 [opuBD] group (STMMW_14921 [opuBD], STMMW_14941 [opuBD], STMMW_21941 [opuBD], STMMW_21961 [opuBD]) + STMMW_14931 [opuC]/STMMW_21971 [opuC] (relation type not given)
* Galactose oligosaccharide/Cyclomaltodextrin/Maltodextrin is linked to STMMW_41791 [malK] (relation type not given)
* L-Valine/L-Leucine/L-Isoleucine is linked to the complex of STMMW_35491 [livF] + STMMW_35501 [livG] + STMMW_35511 [livM] + STMMW_35521 [livH] + STMMW_35531 [livK]/STMMW_35561 [livK] (relation type not given)
* Mannitol/D-Sorbitol is linked to STMMW_41791 [malK] (relation type not given)
* D-Methionine is linked to the complex of STMMW_02531 [metN]/STMMW_05811 [metN] + STMMW_02521 [metI]/STMMW_05821 [metI] + STMMW_02511 [metQ]/STMMW_05801 [metQ] (relation type not given)
* Oligopeptide is linked to the complex of STMMW_17371 [oppF] + STMMW_17381 [oppD] + STMMW_17391 [oppC] + STMMW_17401 [oppB] + STMMW_16741 [oppA]/STMMW_17411 [oppA] (relation type not given)
* Dipeptide/Heme/5-Aminolevulinate is linked to the complex of STMMW_36171 [dppF] + STMMW_36181 [dppD] + STMMW_36191 [dppC] + STMMW_36201 [dppB] + STMMW_36211 [dppA] (relation type not given)
* alpha,alpha-Trehalose/Maltose is linked to STMMW_41791 [malK] (relation type not given)
* Glutathione is linked to the complex of STMMW_08991 [gsiA] + STMMW_09021 [gsiD] + STMMW_09011 [gsiC] + STMMW_09001 [gsiB] (relation type not given)
* Phospholipid is linked to the complex of STMMW_33121 [mlaF] + STMMW_33111 [mlaE] + STMMW_33091 [mlaC] + STMMW_33101 [mlaD] + STMMW_33081 [mlaB] (relation type not given)
* Vitamin B12 is linked to the complex of STMMW_13491 [btuD] + STMMW_13471 [btuC] + STMMW_02121 [btuF] (relation type not given)
* Coelichelin/Fe-enterobactin is linked to the complex of STMMW_06591 [fepB] + STMMW_06571 [fepD] + STMMW_06551 [fepC] + STMMW_06561 [fepG] (relation type not given)
* Fe(III)hydroxamate is linked to the complex of STMMW_01991 [fhuD] + STMMW_02001 [fhuB] + STMMW_01981 [fhuC] (relation type not given)
* Zinc cation is linked to the complex of STMMW_18731 [znuC] + STMMW_18741 [znuB] + STMMW_18721 [znuA] (relation type not given)
* Fe2+/Manganese is linked to the complex of STMMW_28241 [sitB] + STMMW_28261 [sitD] + STMMW_28251 [sitC] + STMMW_28231 [sitA] (relation type not given)
* Methyl beta-D-galactoside is linked to the complex of STMMW_22211 [mglA] + STMMW_22201 [mglC] + STMMW_22221 [mglB] (relation type not given)
* AI-2/D-Ribose/D-Xylose is linked to the complex of STMMW_38661 [rbsA] + STMMW_38671 [rbsC] + STMMW_38681 [rbsB] (relation type not given)
* Cobalt ion is linked to the complex of STMMW_20521 [cbiQ] + STMMW_20541 [cbiM] + STMMW_20511 [cbiO] + STMMW_20531 [cbiN] (relation type not given)
* Nickel is linked to the complex of STMMW_20521 [cbiQ] + STMMW_20541 [cbiM] + STMMW_20511 [cbiO] (relation type not given)
* AI-2 is linked to the complex of STMMW_40391 [lsrA] + STMMW_40411 [lsrD] + STMMW_40401 [lsrC] + STMMW_40421 [lsrB] (relation type not given)
* Biotin is linked to the complex of STMMW_30341 [ecfT] + STMMW_30351 [ecfA1] (relation type not given)
* sn-Glycerol 3-phosphate is linked to the complex of STMMW_35431 [ugpC] + STMMW_35441 [ugpE] + STMMW_35451 [ugpA] + STMMW_35461 [ugpB] (relation type not given)

Genes
* STMMW_35501: high-affinity branched-chain amino acid transport ATP-binding protein [K01995]
* STMMW_35491: high-affinity branched-chain amino acid transport ATP-binding protein [K01996]
* STMMW_35521: high-affinity branched-chain amino acid transport system permease protein [K01997]
* STMMW_35511: high-affinity branched-chain amino acid transport system permease protein [K01998]
* STMMW_35531: leucine-specific binding protein [K01999]
* STMMW_35561: leu/ile/val/thr-binding protein [K01999]
* STMMW_27761: glycine betaine/L-proline transport ATP-binding protein [K02000; EC 7.6.2.9]
* STMMW_27771: glycine betaine/L-proline transport system permease protein P [K02001]
* STMMW_27781: glycine betaine-binding periplasmic protein precursor [K02002]
* STMMW_20511: putative cobalt transport ATP-binding protein [K02006]
* STMMW_20541: cobalamin biosynthesis protein [K02007]
* STMMW_20521: putative cobalt transport protein [K02008]
* STMMW_20531: putative cobalt transport protein CbiN [K02009]
* STMMW_08351: molybdenum transport ATP-binding protein ModC [K02017; EC 7.3.2.5]
* STMMW_08341: molybdenum transport system permease protein ModB [K02018]
* STMMW_08331: molybdate-binding periplasmic protein precursor [K02020]
* STMMW_31011: hypothetical protein [K02020]
* STMMW_38391: phosphate transport ATP-binding protein [K02036; EC 7.3.2.1]
* STMMW_38411: phosphate transport system permease protein [K02037]
* STMMW_38401: phosphate transport system permease protein [K02038]
* STMMW_38421: periplasmic phosphate-binding protein [K02040]
* STMMW_24601: sulphate transport ATP-binding protein CysA [K02045; EC 7.3.2.3]
* STMMW_24621: sulphate transport system permease protein CysT [K02046]
* STMMW_24611: sulphate transport system permease protein CysW [K02047]
* STMMW_24631: thiosulphate-binding protein precursor [K02048]
* STMMW_01121: hypothetical ABC transporter [K02062; EC 7.6.2.15]
* STMMW_01131: putative ABC transporter integral membrane protein [K02063]
* STMMW_01141: thiamine-binding periplasmic protein precursor [K02064]
* STMMW_33121: possible ABC-transport protein, ATP-binding component [K02065]
* STMMW_33111: putative membrane protein [K02066]
* STMMW_33101: possible exported protein [K02067]
* STMMW_02531: putative ABC transporter ATP-binding protein [K02071]
* STMMW_05811: ABC transporter ATP-binding protein [K02071]
* STMMW_02521: putative ABC transporter permease protein [K02072]
* STMMW_05821: ABC transporter integral membrane protein [K02072]
* STMMW_02511: putative lipoprotein precursor [K02073]
* STMMW_05801: lipoprotein [K02073]
* STMMW_22791: heme exporter protein A2 [K02193; EC 7.6.2.5]
* STMMW_38031: cytochrome C biogenesis ATP-binding export protein [K02193; EC 7.6.2.5]
* STMMW_22786: Heme exporter protein B [K02194]
* STMMW_22785: heme exporter protein C [K02195]
* STMMW_19331: cystine-binding periplasmic protein (FliY) [K02424]
* STMMW_08301: putative molybdenum transport ATP-binding protein ModF (photorepair protein PhrA) [K05776]
* STMMW_35461: glycerol-3-phosphate-binding periplasmic protein [K05813]
* STMMW_35451: glycerol-3-phosphate transport system permease protein [K05814]
* STMMW_35441: sn-glycerol-3-phosphate transport system permease protein [K05815]
* STMMW_35431: sn-glycerol-3-phosphate transport ATP-binding protein [K05816; EC 7.6.2.10]
* STMMW_14931: putative ABC transporter periplasmic binding protein [K05845]
* STMMW_21971: putative periplasmic protein [K05845]
* STMMW_14921: putative ABC transporter membrane protein [K05846]
* STMMW_14941: putative ABC transporter membrane protein [K05846]
* STMMW_21941: putative permease transmembrane component [K05846]
* STMMW_21961: putative permease transmembrane component [K05846]
* STMMW_14911: putative ABC transporter ATP/GTP-binding protein [K05847; EC 7.6.2.9]
* STMMW_21951: ABC transporter ATP-binding protein [K05847; EC 7.6.2.9]
* STMMW_13471: Vitamin B12 transport system permease protein btuC [K06073]
* STMMW_13491: vitamin B12 ABC transport ATP-binding protein [K06074; EC 7.6.2.8]
* STMMW_22881: putative ABC transporter ATP-binding protein [K06159]
* STMMW_38651: high affinity ribose transport protein RbsD [K06726; EC 5.4.99.62]
* STMMW_02121: Vitamin B12 transport protein btuF precursor [K06858]
* STMMW_33181: probable ABC transport protein, ATP-binding component [K06861; EC 7.5.2.5]
* STMMW_44251: putative inner membrane protein [K07091]
* STMMW_33081: possible anti-sigma factor antagonist [K07122]
* STMMW_33091: possible exported protein [K07323]
* STMMW_07791: O-antigen export system, permease protein [K09690]
* STMMW_07801: ABC transporter domain protein [K09691; EC 7.5.2.14]
* STMMW_12261: ABC transporter integral membrane subunit [K09808]
* STMMW_12281: ABC transporter integral membrane subunit [K09808]
* STMMW_12271: ABC transporter ATP-binding subunit [K09810; EC 7.6.2.-]
* STMMW_35581: cell division protein [K09811]
* STMMW_35591: cell division ATP-binding protein FtsE [K09812]
* STMMW_18721: high-affinity zinc uptake system periplasmic binding protein [K09815]
* STMMW_18741: high-affinity zinc uptake system membrane protein [K09816]
* STMMW_18731: high-affinity zinc uptake system ATP-binding protein [K09817; EC 7.2.2.20]
* STMMW_09371: arginine-binding periplasmic protein 2 precursor [K09996]
* STMMW_09401: arginine-binding periplasmic protein 1 precursor [K09997]
* STMMW_09381: arginine transport system permease protein ArtM [K09998]
* STMMW_09391: arginine transport system permease protein ArtQ [K09999]
* STMMW_09411: arginine transport ATP-binding protein ArtP [K10000; EC 7.4.2.1]
* STMMW_07301: ABC transporter periplasmic binding protein (glutamate/aspartate?) [K10001]
* STMMW_07281: glutamate/aspartate transport system permease protein GltK [K10002]
* STMMW_07291: glutamate/aspartate transport system permease protein GltJ [K10003]
* STMMW_07271: glutamate/aspartate transport ATP-binding protein GltL [K10004; EC 7.4.2.1]
* STMMW_19311: putative ABC transporter membrane protein [K10009]
* STMMW_19301: putative ABC-transport ATP-binding protein [K10010; EC 7.4.2.1]
* STMMW_23771: lysine-arginine-ornithine-binding periplasmic protein precursor [K10013]
* STMMW_23761: histidine-binding periplasmic protein [K10014]
* STMMW_23741: histidine transport system permease [K10015]
* STMMW_23751: histidine transport system permease protein [K10016]
* STMMW_23731: histidine transport ATP-binding protein [K10017; EC 7.4.2.1]
* STMMW_08811: glutamine-binding periplasmic protein precursor [K10036]
* STMMW_08801: glutamine transport system permease protein GlnP [K10037]
* STMMW_08791: glutamine transport ATP-binding protein GlnQ [K10038; EC 7.4.2.1]
* STMMW_41781: periplasmic maltose-binding protein [K10108]
* STMMW_41771: maltose transport inner membrane protein [K10109]
* STMMW_41761: maltose transport inner membrane protein [K10110]
* STMMW_41791: maltose/maltodextrin transport ATP-binding protein [K10111; EC 7.5.2.-]
* STMMW_38681: D-ribose-binding periplasmic protein [K10439]
* STMMW_38671: high affinity ribose transport protein [K10440]
* STMMW_38661: high affinity ribose transport protein [K10441; EC 7.5.2.7]
* STMMW_22221: D-galactose-binding periplasmic protein precursor [K10540]
* STMMW_22201: galactoside transport system permease protein MglC [K10541]
* STMMW_22211: galactoside transport atp-binding protein mgla [K10542; EC 7.5.2.11]
* STMMW_40421: putative ABC transport protein, solute-binding component [K10555]
* STMMW_40401: putative ABC transporter permease protein [K10556]
* STMMW_40411: putative ABC transporter, membrane component [K10557]
* STMMW_40391: putative ABC transporter ATP-binding protein [K10558]
* STMMW_17371: oligopeptide transport ATP-binding protein (OppF) [K10823]
* STMMW_01981: ferrichrome transport ATP-binding protein FhuC [K10829; EC 7.2.2.16]
* STMMW_12311: spermidine/putrescine-binding periplasmic protein precursor [K11069]
* STMMW_12321: spermidine/putrescine transport system permease protein PotC [K11070]
* STMMW_12341: spermidine/putrescine transport system permease protein PotB [K11071]
* STMMW_12351: spermidine/putrescine transport ATP-binding protein PotA (ABC superfamily) [K11072; EC 7.6.2.11]
* STMMW_09281: putrescine-binding periplasmic protein precursor [K11073]
* STMMW_09311: putrescine transport system permease protein PotI [K11074]
* STMMW_09301: putrescine transport system permease protein PotH [K11075]
* STMMW_09291: putrescine transport ATP-binding protein PotG [K11076; EC 7.6.2.16]
* STMMW_04991: probable periplasmic binding component of 2-aminoethylphosphonate transporter [K11081]
* STMMW_04961: probable membrane component of 2-aminoethylphosphonate transporter [K11082]
* STMMW_04971: probable membrane component of 2-aminoethylphosphonate transporter [K11083]
* STMMW_04981: probable ATP-binding component of 2-aminoethylphosphonate transporter [K11084]
* STMMW_09951: probable transport ATP-binding protein MsbA [K11085; EC 7.5.2.6]
* STMMW_28231: Iron transport protein, periplasmic-binding protein [K11604]
* STMMW_28251: Iron transport protein, inner membrane component [K11605]
* STMMW_28261: Iron transport protein, inner membrane component [K11606]
* STMMW_28241: Iron transport protein, ATP-binding component [K11607]
* STMMW_44261: putative inner membrane protein [K11720]
* STMMW_36211: periplasmic dipeptide transport protein precursor [K12368]
* STMMW_36201: dipeptide transport system permease protein DppB [K12369]
* STMMW_36191: dipeptide transport system permease protein DppC [K12370]
* STMMW_36181: dipeptide transport ATP-binding protein DppD [K12371]
* STMMW_36171: dipeptide transport ATP-binding protein DppF [K12372]
* STMMW_27051: putative type I secretion protein, ATP-binding protein [K12541]
* STMMW_42131: putative type-1 secretion protein [K12541]
* STMMW_09001: putative ABC transporter periplasmic binding protein [K13889]
* STMMW_09011: hypothetical ABC transporter permease protein [K13890]
* STMMW_09021: hypothetical ABC transporter permease protein [K13891]
* STMMW_08991: hypothetical ABC transporter ATP-binding protein [K13892]
* STMMW_22471: putative transport system periplasmic binding protein [K13893]
* STMMW_22481: putative binding-protein-dependent transporter [K13894]
* STMMW_22491: putative binding-protein-dependent transporter [K13895]
* STMMW_22501: putative ABC-transporter ATP-binding protein [K13896]
* STMMW_16741: periplasmic murein peptide-binding protein MppA [K15580]
* STMMW_17411: periplasmic oligopeptide-binding protein precursor (OppA) [K15580]
* STMMW_17401: oligopeptide transport system permease protein (OppB) [K15581]
* STMMW_17391: oligopeptide transport system permease protein (OppC) [K15582]
* STMMW_17381: oligopeptide transport ATP-binding protein (OppD) [K15583]
* STMMW_09681: transport ATP-binding protein CydC [K16012]
* STMMW_09691: transport ATP-binding protein CydD [K16013]
* STMMW_30341: putative membrane protein [K16785]
* STMMW_30351: possible ABC-transport protein, ATP-binding component [K16786; EC 7.-.-.-]
* STMMW_05311: putative ABC transporter ATP-binding membrane protein [K18889]
* STMMW_05321: putative ABC transporter ATP-binding membrane protein [K18890]
* STMMW_27411: putative ABC transporter protein [K18895]
* STMMW_16871: peptide transport periplasmic protein SapA precursor [K19226]
* STMMW_16881: peptide transport system permease protein SapB [K19227]
* STMMW_16891: peptide transport system permease protein SapC [K19228]
* STMMW_16901: peptide transport system ATP-binding protein SapD [K19229]
* STMMW_16911: peptide transport system ATP-binding protein SapF [K19230]
* STMMW_40281: periplasmic sulphate binding protein [K23163]
* STMMW_06591: ferrienterobactin-binding periplasmic protein precursor [K23185]
* STMMW_06571: ferric enterobactin transport protein FepD [K23186]
* STMMW_06561: ferric enterobactin transport protein FepG [K23187]
* STMMW_06551: ferric enterobactin transport ATP-binding protein FepC [K23188; EC 7.2.2.17, 7.2.2.-]
* STMMW_01991: ferrichrome-binding periplasmic protein precursor [K23227]
* STMMW_02001: ferrichrome transport protein FhuB precursor [K23228]
